SRR9220393.asm1 (Gibbons-Lab/2021_microbiome_course_data): Sulfur metabolism
Organism: an organism or community that the file does not name
5 reactions and 5 genes.
The model file names no subsystems; reactions are grouped by the subsystem or pathway that their identifiers have in BiGG, VMH, KEGG or MetaCyc, so a group may be only a fragment of its pathway.

1. Adenosine 5'-phosphosulfate reductase; (APSR), EC 1.8.4.10
   Adenosine 5'-phosphosulfate + Reduced thioredoxin -> AMP + 2 H+ + Sulfite + Oxidized thioredoxin  (cytosol)
   Genes: k141_227_63 or k141_243_16 or k141_81_16

2. Adenosine 5  phosphosulfate reductase (APSR2)
   Adenosine 5'-phosphosulfate + Glutaredoxin (reduced) -> AMP + Glutaredoxin (oxidized) + 2 H+ + Sulfite  (cytosol)
   Genes: k141_256_53

3. FMNH2 dependent monooxygenase  pentanesulfonate (FDMO5)
   Reduced FMN + O2 + Pentanesulfonate -> FMN C17H19N4O9P + H2O + H+ + Pentanal + Sulfite  (cytosol)
   Genes: k141_14_27

4. FMNH2 dependent monooxygenase (FDMOtau)
   Reduced FMN + O2 + Taurine -> Aminoacetaldehyde + FMN C17H19N4O9P + H2O + H+ + Sulfite  (cytosol)
   Genes: k141_14_27

5. Aminoacetaldehyde oxidation (ALDD31)
   Aminoacetaldehyde + H2O + NAD+ <-> Glycine + 2 H+ + NADH  (cytosol)

Genes: k141_227_63, k141_243_16, k141_81_16, k141_256_53, k141_14_27